# Cardiolipin Biosynthesis CL(18:0/16:1(9Z)/18:2(9Z,12Z)/20:4(5Z,8Z,11Z,14Z)) (SMP0212243)

Organism: Homo sapiens
Category: Metabolite Pathway / Metabolic

## Reactions among these elements
1. Dihydroxyacetone phosphate + NADH => Glycerol 3-phosphate + NAD; catalyst: Glycerol-3-phosphate dehydrogenase [NAD(+)], cytoplasmic (GPD1)
2. LysoPA(18:0/0:0) + Palmitoleyl-CoA => PA(18:0/16:1(9Z)) + Coenzyme A; catalyst: 1-Acyl-sn-glycerol-3-phosphate acyltransferase epsilon (AGPAT5)
3. Cytidine triphosphate + PA(18:0/16:1(9Z)) => Pyrophosphate + CDP-DG(18:0/16:1(9Z)); catalyst: Phosphatidate cytidylyltransferase 2 (CDS2)
4. CDP-DG(18:0/16:1(9Z)) + Glycerol 3-phosphate => PGP(18:0/16:1(9Z)) + Cytidine monophosphate; catalyst: CDP-diacylglycerol--glycerol-3-phosphate 3-phosphatidyltransferase, mitochondrial (PGS1)

## Proteins
Glycerol-3-phosphate dehydrogenase [NAD(+)], cytoplasmic (GPD1, P21695); 1-Acyl-sn-glycerol-3-phosphate acyltransferase epsilon (AGPAT5, Q9NUQ2); Phosphatidate cytidylyltransferase 2 (CDS2, O95674); CDP-diacylglycerol--glycerol-3-phosphate 3-phosphatidyltransferase, mitochondrial (PGS1, Q32NB8); Phosphatidylglycerophosphatase and protein-tyrosine phosphatase 1 (PTPMT1, Q8WUK0); Cardiolipin synthase (CRLS1, Q9UJA2); Glycerol-3-phosphate acyltransferase

## Genes in the diagram
GPAM

## Metabolites
CDP-DG(18:0/16:1(9Z)); CDP-DG(18:2(9Z,12Z)/20:4(5Z,8Z,11Z,14Z)); Coenzyme A; Cytidine monophosphate; Cytidine triphosphate; Dihydroxyacetone phosphate; Glycerol 3-phosphate; Heptadecanoyl-CoA; Hydrogen Ion; LysoPA(18:0/0:0); NAD; NADH; PA(18:0/16:1(9Z)); Palmitoleyl-CoA; PG(16:0/16:0); PGP(18:0/16:1(9Z)); Phosphate; Pyrophosphate; Water

## Summary
Cardiolipin (CL) is an important component of the inner mitochondrial membrane where it constitutes about 20% of the total lipid composition. It is essential for the optimal function of numerous enzymes that are involved in mitochondrial energy metabolism (Wikipedia). Cardiolipin biosynthesis occurs mainly in the mitochondria, but there also exists an alternative synthesis route for CDP-diacylglycerol that takes place in the endoplasmic reticulum. This second route may supplement this pathway. All membrane-localized enzymes are coloured dark green in the image. First, dihydroxyacetone phosphate (or glycerone phosphate) from glycolysis is used by the cytosolic enzyme glycerol-3-phosphate dehydrogenase [NAD(+)] to synthesize sn-glycerol 3-phosphate. Second, the mitochondrial outer membrane enzyme glycerol-3-phosphate acyltransferase esterifies an acyl-group to the sn-1 position of sn-glycerol 3-phosphate to form 1-acyl-sn-glycerol 3-phosphate (lysophosphatidic acid or LPA). Third, the enzyme 1-acyl-sn-glycerol-3-phosphate acyltransferase converts LPA into phosphatidic acid (PA or 1,2-diacyl-sn-glycerol 3-phosphate) by esterifying an acyl-group to the sn-2 position of the glycerol backbone. PA is then transferred to the inner mitochondrial membrane to continue cardiolipin synthesis. Fourth, magnesium-dependent phosphatidate cytidylyltransferase catalyzes the conversion of PA into CDP-diacylglycerol. Fifth, CDP-diacylglycerol--glycerol-3-phosphate 3-phosphatidyltransferase synthesizes phosphatidylglycerophosphate (PGP). Sixth, phosphatidylglycerophosphatase and protein-tyrosine phosphatase dephosphorylates PGP to form phosphatidylglycerol (PG). Last, cardiolipin synthase catalyzes the synthesis of cardiolipin by transferring a phosphatidyl group from a second CDP-diacylglycerol to PG. It requires a divalent metal cation cofactor.

## References
PMID 16678169, PMID 21173190, PMID 22409430, PMID 18238778, PMID 24549054, PMID 7772607, PMID 14702039, PMID 17974005